A KEGG organism pathway
Organism: Drosophila arizonae (Eukaryotes > Animals > Insects > Diptera)
The steps and any description are KEGG's general ones. This genome's genes are matched to them by orthology.

## Reaction sequence 1
(1) Oxaloacetate + Acetyl-CoA => Citrate. Citrate + CoA <=> Acetyl-CoA + H2O + Oxaloacetate (R00351, EC 2.3.3.1). Catalysed by citrate synthase: kdn (108619500).
(2) Citrate => Isocitrate. Citrate <=> cis-Aconitate + H2O (R01325, EC 4.2.1.3). Catalysed by aconitate hydratase: mAcon1 (108610717), Irp-1B (108621122), mAcon2 (108621832). Then: Isocitrate <=> cis-Aconitate + H2O (R01900, EC 4.2.1.3). Catalysed by aconitate hydratase: mAcon1, Irp-1B, mAcon2. Alternatively: Citrate <=> Isocitrate (R01324, EC 4.2.1.3). Catalysed by aconitate hydratase: mAcon1, Irp-1B, mAcon2.
(3) Isocitrate => 2-Oxoglutarate. Isocitrate + NADP+ <=> Oxalosuccinate + NADPH + H+ (R01899, EC 1.1.1.42). Catalysed by isocitrate dehydrogenase: Idh (108613910). Then: Oxalosuccinate <=> 2-Oxoglutarate + CO2 (R00268, EC 1.1.1.42). Catalysed by isocitrate dehydrogenase: Idh. Alternatively: Isocitrate + NADP+ <=> 2-Oxoglutarate + CO2 + NADPH + H+ (R00267, EC 1.1.1.42). Catalysed by isocitrate dehydrogenase: Idh. Alternatively: Isocitrate + NAD+ <=> 2-Oxoglutarate + CO2 + NADH + H+ (R00709, EC 1.1.1.41). Catalysed by isocitrate dehydrogenase (NAD+): Idh3g (108608763), 108613269, 108614019, 108615070, 108616768, Idh3a (108619011), Idh3b (108620229).

## Further reactions
  N-Acetylornithine => L-Ornithine. N-Acetylornithine + H2O <=> Acetate + L-Ornithine (R00669, EC 3.5.1.14). Catalysed by aminoacylase: 108611518, 108621151, 108621152, 108621153.
  2-Oxoglutarate <=> L-Glutamate. L-Alanine + 2-Oxoglutarate <=> Pyruvate + L-Glutamate (R00258, EC 2.6.1.2). Catalysed by alanine transaminase: 108618211.
  Links 2-Oxoglutarate + L-Phenylalanine and L-Glutamate + Phenylpyruvate. L-Phenylalanine + 2-Oxoglutarate <=> Phenylpyruvate + L-Glutamate (R00694, EC 2.6.1.1). Catalysed by aspartate aminotransferase, cytoplasmic: 108614748, Got1 (108615189); aspartate aminotransferase, mitochondrial: Got2 (108610561).
  Links 2-Oxoglutarate + L-Tyrosine and L-Glutamate + 3-(4-Hydroxyphenyl)pyruvate. L-Tyrosine + 2-Oxoglutarate <=> 3-(4-Hydroxyphenyl)pyruvate + L-Glutamate (R00734, EC 2.6.1.1). Catalysed by aspartate aminotransferase, cytoplasmic: 108614748, Got1; aspartate aminotransferase, mitochondrial: Got2.
  2-Oxoglutarate => Succinyl-CoA. 2-Oxoglutarate + CoA + NAD+ <=> Succinyl-CoA + CO2 + NADH + H+ (R08549, EC 1.2.1.105). Catalysed by 2-oxoglutarate dehydrogenase E1 component: 108614063, Ogdh (108614133); dihydrolipoyl dehydrogenase: 108614286; 2-oxoglutarate dehydrogenase E2 component (dihydrolipoamide succinyltransferase): 108616331, 108616342.
  2-Oxoadipate => Glutaryl-CoA. 2-Oxoadipate + CoA + NAD+ <=> Glutaryl-CoA + CO2 + NADH + H+ (R01933, EC 1.2.1.-). Catalysed by dihydrolipoyl dehydrogenase: 108614286; 2-oxoglutarate dehydrogenase E2 component (dihydrolipoamide succinyltransferase): 108616331, 108616342; 2-oxoadipate dehydrogenase E1 component: 108621342.
  Pyruvate => Acetyl-CoA. Pyruvate + CoA + NAD+ <=> Acetyl-CoA + CO2 + NADH + H+ (R00209, EC 1.2.1.104). Catalysed by pyruvate dehydrogenase E1 component subunit alpha: 108611388, 108619572, Pdha (108619575); pyruvate dehydrogenase E1 component subunit beta: Pdhb (108621805); dihydrolipoyl dehydrogenase: 108614286; pyruvate dehydrogenase E2 component (dihydrolipoyllysine-residue acetyltransferase): muc (108610361).
  3-Methyl-2-oxobutanoic acid => 2-Methylpropanoyl-CoA. 3-Methyl-2-oxobutanoic acid + CoA + NAD+ <=> 2-Methylpropanoyl-CoA + CO2 + NADH + H+ (R01210, EC 1.2.1.25). Catalysed by 2-oxoisovalerate dehydrogenase E1 component subunit alpha: BckdhA (108613323); 2-oxoisovalerate dehydrogenase E1 component subunit beta: BckdhB (108610092); dihydrolipoyl dehydrogenase: 108614286; 2-oxoisovalerate dehydrogenase E2 component (dihydrolipoyl transacylase): Dbct (108619132).
  (S)-3-Methyl-2-oxopentanoic acid => (S)-2-Methylbutanoyl-CoA. (S)-3-Methyl-2-oxopentanoic acid + CoA + NAD+ <=> (S)-2-Methylbutanoyl-CoA + CO2 + NADH + H+ (R03171, EC 1.2.1.25). Catalysed by 2-oxoisovalerate dehydrogenase E1 component subunit alpha: BckdhA; 2-oxoisovalerate dehydrogenase E1 component subunit beta: BckdhB; dihydrolipoyl dehydrogenase: 108614286; 2-oxoisovalerate dehydrogenase E2 component (dihydrolipoyl transacylase): Dbct.
  Oxaloacetate <=> L-Aspartate. L-Aspartate + 2-Oxoglutarate <=> Oxaloacetate + L-Glutamate (R00355, EC 2.6.1.1). Catalysed by aspartate aminotransferase, cytoplasmic: 108614748, Got1; aspartate aminotransferase, mitochondrial: Got2.
  4-Methyl-2-oxopentanoate => 3-Methylbutanoyl-CoA. 4-Methyl-2-oxopentanoate + CoA + NAD+ <=> 3-Methylbutanoyl-CoA + CO2 + NADH + H+ (R01651, EC 1.2.1.25). Catalysed by 2-oxoisovalerate dehydrogenase E1 component subunit alpha: BckdhA; 2-oxoisovalerate dehydrogenase E1 component subunit beta: BckdhB; dihydrolipoyl dehydrogenase: 108614286; 2-oxoisovalerate dehydrogenase E2 component (dihydrolipoyl transacylase): Dbct.
  L-Alanine <=> Pyruvate. L-Alanine + Glyoxylate <=> Pyruvate + Glycine (R00369, EC 2.6.1.44). Catalysed by alanine-glyoxylate transaminase / serine-glyoxylate transaminase / serine-pyruvate transaminase: Agxt (108618747).

The pathway described above: 2-Oxocarboxylic acid metabolism - Drosophila arizonae
KEGG pathway daz01210
Class: Pathway map

2-Oxocarboxylic acids, also called 2-oxo acids and alpha-keto acids, are the most elementary set of metabolites that includes pyruvate (2-oxopropanoate), 2-oxobutanoate, oxaloacetate (2-oxosuccinate) and 2-oxoglutarate. This diagram illustrates the architecture of chain extension and modification reaction modules for 2-oxocarboxylic acids. The chain extension module RM001 is a tricarboxylic pathway where acetyl-CoA derived carbon is used to extend the chain length by one. The chain modification modules RM002 (including RM032) and RM033, together with a reductive amination step (RC00006 or RC00036), generate basic and branched-chain amino acids, respectively. The modification module RM030 is used in the biosynthesis of glucosinolates, a class of plant secondary metabolites, for conversion to oxime followed by addition of thio-glucose moiety. Furthermore, the chain extension from 2-oxoadipate to 2-oxosuberate is followed by coenzyme B biosynthesis in methonogenic archaea.

## Modules complete in this genome
  Citrate cycle, first carbon oxidation, oxaloacetate => 2-oxoglutarate (M00010)
  Citrate cycle, second carbon oxidation, 2-oxoglutarate => oxaloacetate (M00011)
  Pyruvate oxidation, pyruvate => acetyl-CoA (M00307)
